Nicotinate and nicotinamide metabolism in an organism or community that the file does not name
Subsystem of iGC535_input (zoey-rw/soil_microbe_GEMs), a genome-scale metabolic model of an organism or community that the file does not name. It holds 3 reactions and 1 gene.
The model file names no subsystems; reactions are grouped by the subsystem or pathway that their identifiers have in BiGG, VMH, KEGG or MetaCyc, so a group may be only a fragment of its pathway.

reaction | equation | compartment | EC | gene rule | PMID
ASPO2: L-aspartate oxidase | L-Aspartate + Nicotinamide adenine dinucleotide -> 2 H+ + Iminoaspartate + Nicotinamide adenine dinucleotide - reduced | cytosol | 1.4.1.21 | ALW85_RS09850 | -
ASPO2y: L-aspartate oxidase | L-Aspartate + Nicotinamide adenine dinucleotide phosphate -> 2 H+ + Iminoaspartate + Nicotinamide adenine dinucleotide phosphate - reduced | cytosol | 1.4.1.21 | ALW85_RS09850 | -
NAPRT: NAPRTase (rev) | H+ + Nicotinate + 5-Phospho-alpha-D-ribose 1-diphosphate -> Nicotinate D-ribonucleotide + Diphosphate | cytosol | 2.4.2.11 | - | -